Arnold2014_fum2_Cntl_Loopless_100140 (HAHerrmann/FluxSamplingCol0Fum2): sucrose synthesis
Organism: Arabidopsis thaliana
4 reactions and 6 genes.

1. F6P kinase, EC 2.7.1.105
   Fructose 6-phosphate + ATP → ADP + H+, proton + Fructose 2,6-bisphosphate  (cytosol)
   Genes: 4*(F2KP [AT1G07110]) Closed in the default model.

2. F26BP phosphorylase, EC 3.1.3.46
   Fructose 2,6-bisphosphate + H2O, water → Orthophosphate + Fructose 6-phosphate  (cytosol)
   Genes: 4*(F2KP [AT1G07110]) Closed in the default model.

3. S6P synthase, EC 2.4.1.14
   UDP-Glucose + Fructose 6-phosphate → Uridine diphosphate + Sucrose-6-phosphate  (cytosol)
   Genes: 2*(SPS1F [AT5G20280]) or 4*(SPS1F [AT5G20280]) Closed in the default model.

4. S6P phosphorylase, EC 3.1.3.24
   H2O, water + Sucrose-6-phosphate → Sucrose + Orthophosphate  (cytosol)
   Genes: 2*(AT2G35840 or SPP2 [AT3G52340]) Closed in the default model.